A KEGG organism pathway
Organism: Agaricus bisporus var. bisporus H97 (Eukaryotes > Fungi > Basidiomycetes > Agaricomycetes)
The steps and any description are KEGG's general ones. This genome's genes are matched to them by orthology.

## Reaction sequence 1
(1) Acetyl-[acyl-carrier protein] + Malonyl-[acyl-carrier protein] => Acetoacetyl-[acp]. Acetyl-[acyl-carrier protein] + Malonyl-[acyl-carrier protein] <=> Acetoacetyl-[acp] + CO2 + Acyl-carrier protein (R04355, EC 2.3.1.86). Catalysed by fatty acid synthase subunit alpha, fungi type: AGABI2DRAFT_217954 (AGABI2DRAFT217954).
(2) Acetoacetyl-[acp] <=> (3R)-3-Hydroxybutanoyl-[acyl-carrier protein]. (3R)-3-Hydroxybutanoyl-[acyl-carrier protein] + NADP+ <=> Acetoacetyl-[acp] + NADPH + H+ (R04533, EC 1.1.1.100, 2.3.1.86). Catalysed by 3-oxoacyl-[acyl-carrier protein] reductase: AGABI2DRAFT_190121 (AGABI2DRAFT190121), AGABI2DRAFT_207546 (AGABI2DRAFT207546), AGABI2DRAFT_224408 (AGABI2DRAFT224408), AGABI2DRAFT_77756 (AGABI2DRAFT77756); fatty acid synthase subunit alpha, fungi type: AGABI2DRAFT_217954.
(3) (3R)-3-Hydroxybutanoyl-[acyl-carrier protein] <=> But-2-enoyl-[acyl-carrier protein]. (3R)-3-Hydroxybutanoyl-[acyl-carrier protein] <=> But-2-enoyl-[acyl-carrier protein] + H2O (R04428, EC 2.3.1.86). Catalysed by fatty acid synthase subunit beta, fungi type: AGABI2DRAFT_217954.
(4) But-2-enoyl-[acyl-carrier protein] <=> Butyryl-[acp]. Butyryl-[acp] + NADP+ <=> But-2-enoyl-[acyl-carrier protein] + NADPH + H+ (R04430, EC 2.3.1.86). Catalysed by fatty acid synthase subunit beta, fungi type: AGABI2DRAFT_217954.
(5) Butyryl-[acp] + Malonyl-[acyl-carrier protein] => 3-Oxohexanoyl-[acp]. Butyryl-[acp] + Malonyl-[acyl-carrier protein] <=> 3-Oxohexanoyl-[acp] + CO2 + Acyl-carrier protein (R04952, EC 2.3.1.86). Catalysed by fatty acid synthase subunit alpha, fungi type: AGABI2DRAFT_217954.
(6) 3-Oxohexanoyl-[acp] <=> (3R)-3-Hydroxyhexanoyl-[acyl-carrier protein]. (3R)-3-Hydroxyhexanoyl-[acyl-carrier protein] + NADP+ <=> 3-Oxohexanoyl-[acp] + NADPH + H+ (R04953, EC 1.1.1.100, 2.3.1.86). Catalysed by 3-oxoacyl-[acyl-carrier protein] reductase: AGABI2DRAFT_190121, AGABI2DRAFT_207546, AGABI2DRAFT_224408, AGABI2DRAFT_77756; fatty acid synthase subunit alpha, fungi type: AGABI2DRAFT_217954.
(7) (3R)-3-Hydroxyhexanoyl-[acyl-carrier protein] <=> trans-Hex-2-enoyl-[acp]. (3R)-3-Hydroxyhexanoyl-[acyl-carrier protein] <=> trans-Hex-2-enoyl-[acp] + H2O (R04954, EC 2.3.1.86). Catalysed by fatty acid synthase subunit beta, fungi type: AGABI2DRAFT_217954.
(8) trans-Hex-2-enoyl-[acp] <=> Hexanoyl-[acp]. Hexanoyl-[acp] + NADP+ <=> trans-Hex-2-enoyl-[acp] + NADPH + H+ (R04956, EC 2.3.1.86). Catalysed by fatty acid synthase subunit beta, fungi type: AGABI2DRAFT_217954.
(9) Hexanoyl-[acp] + Malonyl-[acyl-carrier protein] => 3-Oxooctanoyl-[acp]. Hexanoyl-[acp] + Malonyl-[acyl-carrier protein] <=> 3-Oxooctanoyl-[acp] + CO2 + Acyl-carrier protein (R04957, EC 2.3.1.86). Catalysed by fatty acid synthase subunit alpha, fungi type: AGABI2DRAFT_217954.
(10) 3-Oxooctanoyl-[acp] <=> (3R)-3-Hydroxyoctanoyl-[acyl-carrier protein]. (3R)-3-Hydroxyoctanoyl-[acyl-carrier protein] + NADP+ <=> 3-Oxooctanoyl-[acp] + NADPH + H+ (R04536, EC 1.1.1.100, 2.3.1.86). Catalysed by 3-oxoacyl-[acyl-carrier protein] reductase: AGABI2DRAFT_190121, AGABI2DRAFT_207546, AGABI2DRAFT_224408, AGABI2DRAFT_77756; fatty acid synthase subunit alpha, fungi type: AGABI2DRAFT_217954.
(11) (3R)-3-Hydroxyoctanoyl-[acyl-carrier protein] <=> trans-Oct-2-enoyl-[acp]. (3R)-3-Hydroxyoctanoyl-[acyl-carrier protein] <=> trans-Oct-2-enoyl-[acp] + H2O (R04537, EC 2.3.1.86). Catalysed by fatty acid synthase subunit beta, fungi type: AGABI2DRAFT_217954.
(12) trans-Oct-2-enoyl-[acp] <=> Octanoyl-[acp]. Octanoyl-[acp] + NADP+ <=> trans-Oct-2-enoyl-[acp] + NADPH + H+ (R04959, EC 2.3.1.86). Catalysed by fatty acid synthase subunit beta, fungi type: AGABI2DRAFT_217954.
(13) Octanoyl-[acp] + Malonyl-[acyl-carrier protein] => 3-Oxodecanoyl-[acp]. Octanoyl-[acp] + Malonyl-[acyl-carrier protein] <=> 3-Oxodecanoyl-[acp] + CO2 + Acyl-carrier protein (R04960, EC 2.3.1.86). Catalysed by fatty acid synthase subunit alpha, fungi type: AGABI2DRAFT_217954.
(14) 3-Oxodecanoyl-[acp] <=> (3R)-3-Hydroxydecanoyl-[acyl-carrier protein]. (3R)-3-Hydroxydecanoyl-[acyl-carrier protein] + NADP+ <=> 3-Oxodecanoyl-[acp] + NADPH (R04534, EC 1.1.1.100, 2.3.1.86). Catalysed by 3-oxoacyl-[acyl-carrier protein] reductase: AGABI2DRAFT_190121, AGABI2DRAFT_207546, AGABI2DRAFT_224408, AGABI2DRAFT_77756; fatty acid synthase subunit alpha, fungi type: AGABI2DRAFT_217954.
(15) (3R)-3-Hydroxydecanoyl-[acyl-carrier protein] <=> trans-Dec-2-enoyl-[acp]. (3R)-3-Hydroxydecanoyl-[acyl-carrier protein] <=> trans-Dec-2-enoyl-[acp] + H2O (R04535, EC 2.3.1.86). Catalysed by fatty acid synthase subunit beta, fungi type: AGABI2DRAFT_217954.
(16) trans-Dec-2-enoyl-[acp] <=> Decanoyl-[acp]. Decanoyl-[acp] + NADP+ <=> trans-Dec-2-enoyl-[acp] + NADPH + H+ (R04962, EC 2.3.1.86). Catalysed by fatty acid synthase subunit beta, fungi type: AGABI2DRAFT_217954.
(17) Decanoyl-[acp] + Malonyl-[acyl-carrier protein] => 3-Oxododecanoyl-[acp]. Decanoyl-[acp] + Malonyl-[acyl-carrier protein] <=> 3-Oxododecanoyl-[acp] + CO2 + Acyl-carrier protein (R04963, EC 2.3.1.86). Catalysed by fatty acid synthase subunit alpha, fungi type: AGABI2DRAFT_217954.
(18) 3-Oxododecanoyl-[acp] <=> (3R)-3-Hydroxydodecanoyl-[acyl-carrier protein]. (3R)-3-Hydroxydodecanoyl-[acyl-carrier protein] + NADP+ <=> 3-Oxododecanoyl-[acp] + NADPH + H+ (R04964, EC 1.1.1.100, 2.3.1.86). Catalysed by 3-oxoacyl-[acyl-carrier protein] reductase: AGABI2DRAFT_190121, AGABI2DRAFT_207546, AGABI2DRAFT_224408, AGABI2DRAFT_77756; fatty acid synthase subunit alpha, fungi type: AGABI2DRAFT_217954.
(19) (3R)-3-Hydroxydodecanoyl-[acyl-carrier protein] <=> trans-Dodec-2-enoyl-[acp]. (3R)-3-Hydroxydodecanoyl-[acyl-carrier protein] <=> trans-Dodec-2-enoyl-[acp] + H2O (R04965, EC 2.3.1.86). Catalysed by fatty acid synthase subunit beta, fungi type: AGABI2DRAFT_217954.
(20) trans-Dodec-2-enoyl-[acp] <=> Dodecanoyl-[acyl-carrier protein]. Dodecanoyl-[acyl-carrier protein] + NADP+ <=> trans-Dodec-2-enoyl-[acp] + NADPH + H+ (R04725, EC 2.3.1.86). Catalysed by fatty acid synthase subunit beta, fungi type: AGABI2DRAFT_217954.
(21) Dodecanoyl-[acyl-carrier protein] + Malonyl-[acyl-carrier protein] => 3-Oxotetradecanoyl-[acp]. Dodecanoyl-[acyl-carrier protein] + Malonyl-[acyl-carrier protein] <=> 3-Oxotetradecanoyl-[acp] + CO2 + Acyl-carrier protein (R04726, EC 2.3.1.86). Catalysed by fatty acid synthase subunit alpha, fungi type: AGABI2DRAFT_217954.
(22) 3-Oxotetradecanoyl-[acp] <=> (3R)-3-Hydroxytetradecanoyl-[acyl-carrier protein]. (3R)-3-Hydroxytetradecanoyl-[acyl-carrier protein] + NADP+ <=> 3-Oxotetradecanoyl-[acp] + NADPH + H+ (R04566, EC 1.1.1.100, 2.3.1.86). Catalysed by 3-oxoacyl-[acyl-carrier protein] reductase: AGABI2DRAFT_190121, AGABI2DRAFT_207546, AGABI2DRAFT_224408, AGABI2DRAFT_77756; fatty acid synthase subunit alpha, fungi type: AGABI2DRAFT_217954.
(23) (3R)-3-Hydroxytetradecanoyl-[acyl-carrier protein] <=> trans-Tetradec-2-enoyl-[acp]. (3R)-3-Hydroxytetradecanoyl-[acyl-carrier protein] <=> trans-Tetradec-2-enoyl-[acp] + H2O (R04568, EC 2.3.1.86). Catalysed by fatty acid synthase subunit beta, fungi type: AGABI2DRAFT_217954.
(24) trans-Tetradec-2-enoyl-[acp] <=> Tetradecanoyl-[acp]. Tetradecanoyl-[acp] + NADP+ <=> trans-Tetradec-2-enoyl-[acp] + NADPH + H+ (R04967, EC 2.3.1.86). Catalysed by fatty acid synthase subunit beta, fungi type: AGABI2DRAFT_217954.
(25) Tetradecanoyl-[acp] + Malonyl-[acyl-carrier protein] => 3-Oxohexadecanoyl-[acp]. Tetradecanoyl-[acp] + Malonyl-[acyl-carrier protein] <=> 3-Oxohexadecanoyl-[acp] + CO2 + Acyl-carrier protein (R04968, EC 2.3.1.86). Catalysed by fatty acid synthase subunit alpha, fungi type: AGABI2DRAFT_217954.
(26) 3-Oxohexadecanoyl-[acp] <=> (3R)-3-Hydroxypalmitoyl-[acyl-carrier protein]. (3R)-3-Hydroxypalmitoyl-[acyl-carrier protein] + NADP+ <=> 3-Oxohexadecanoyl-[acp] + NADPH + H+ (R04543, EC 1.1.1.100, 2.3.1.86). Catalysed by 3-oxoacyl-[acyl-carrier protein] reductase: AGABI2DRAFT_190121, AGABI2DRAFT_207546, AGABI2DRAFT_224408, AGABI2DRAFT_77756; fatty acid synthase subunit alpha, fungi type: AGABI2DRAFT_217954.
(27) (3R)-3-Hydroxypalmitoyl-[acyl-carrier protein] <=> trans-Hexadec-2-enoyl-[acp]. (3R)-3-Hydroxypalmitoyl-[acyl-carrier protein] <=> trans-Hexadec-2-enoyl-[acp] + H2O (R04544, EC 2.3.1.86). Catalysed by fatty acid synthase subunit beta, fungi type: AGABI2DRAFT_217954.
(28) trans-Hexadec-2-enoyl-[acp] <=> Hexadecanoyl-[acp]. Hexadecanoyl-[acp] + NADP+ <=> trans-Hexadec-2-enoyl-[acp] + NADPH + H+ (R04970, EC 2.3.1.86). Catalysed by fatty acid synthase subunit beta, fungi type: AGABI2DRAFT_217954.

## Reaction sequence 2
(1) Acetyl-CoA <=> Malonyl-CoA. ATP + Acetyl-CoA + HCO3- <=> ADP + Orthophosphate + Malonyl-CoA (R00742, EC 6.4.1.2). Catalysed by acetyl-CoA carboxylase / biotin carboxylase 1: AGABI2DRAFT_206128 (AGABI2DRAFT206128).
(2) Malonyl-CoA => Malonyl-[acyl-carrier protein]. Malonyl-CoA + Acyl-carrier protein <=> CoA + Malonyl-[acyl-carrier protein] (R01626, EC 2.3.1.86). Catalysed by fatty acid synthase subunit beta, fungi type: AGABI2DRAFT_217954.
(3) From the substrate of step 1: Acetyl-CoA => Acetyl-[acyl-carrier protein]. Acetyl-CoA + Acyl-carrier protein <=> CoA + Acetyl-[acyl-carrier protein] (R01624, EC 2.3.1.86). Catalysed by fatty acid synthase subunit beta, fungi type: AGABI2DRAFT_217954.
(4) Acetyl-[acyl-carrier protein] + Malonyl-[acyl-carrier protein] => Acetoacetyl-[acp]. Reaction R04355 (AGABI2DRAFT_217954), as in step 1 of reaction sequence 1.

## Further reactions
- Hexadecanoic acid => Palmitoyl-CoA. ATP + Hexadecanoic acid + CoA <=> AMP + Palmitoyl-CoA + Diphosphate (R01280, EC 6.2.1.3). Catalysed by long-chain-fatty-acid---CoA ligase: AGABI2DRAFT_134045 (AGABI2DRAFT134045), AGABI2DRAFT_149127 (AGABI2DRAFT149127), AGABI2DRAFT_183462 (AGABI2DRAFT183462), AGABI2DRAFT_186655 (AGABI2DRAFT186655), AGABI2DRAFT_195230 (AGABI2DRAFT195230).
- 3-Oxoacyl-[acyl-carrier protein] <=> (3R)-3-Hydroxyacyl-[acyl-carrier protein]. (3R)-3-Hydroxyacyl-[acyl-carrier protein] + NADP+ <=> 3-Oxoacyl-[acyl-carrier protein] + NADPH + H+ (R02767, EC 1.1.1.100). Catalysed by 3-oxoacyl-[acyl-carrier protein] reductase: AGABI2DRAFT_190121, AGABI2DRAFT_207546, AGABI2DRAFT_224408, AGABI2DRAFT_77756.
- trans-2,3-Dehydroacyl-[acyl-carrier protein] <=> Acyl-[acyl-carrier protein]. Acyl-[acyl-carrier protein] + NADP+ <=> trans-2,3-Dehydroacyl-[acyl-carrier protein] + NADPH + H+ (R01404, EC 1.3.1.10, 1.3.1.104). Catalysed by fatty acid synthase subunit beta, fungi type: AGABI2DRAFT_217954.
- 3-Oxostearoyl-[acp] <=> (3R)-3-Hydroxyoctadecanoyl-[acyl-carrier protein]. 3-Oxostearoyl-[acp] + NADPH + H+ <=> (3R)-3-Hydroxyoctadecanoyl-[acyl-carrier protein] + NADP+ (R07763, EC 1.1.1.100). Catalysed by 3-oxoacyl-[acyl-carrier protein] reductase: AGABI2DRAFT_190121, AGABI2DRAFT_207546, AGABI2DRAFT_224408, AGABI2DRAFT_77756.
- Hexadecanoyl-[acp] => Palmitoyl-CoA. Hexadecanoyl-[acp] + CoA <=> Palmitoyl-CoA + Acyl-carrier protein (R10700, EC 2.3.1.86). Catalysed by fatty acid synthase subunit beta, fungi type: AGABI2DRAFT_217954.
- Long-chain fatty acid => Long-chain acyl-CoA. ATP + Long-chain fatty acid + CoA <=> AMP + Diphosphate + Long-chain acyl-CoA (R00390, EC 6.2.1.3). Catalysed by long-chain-fatty-acid---CoA ligase: AGABI2DRAFT_134045, AGABI2DRAFT_149127, AGABI2DRAFT_183462, AGABI2DRAFT_186655, AGABI2DRAFT_195230.
- Malonyl-CoA + Acetyl-CoA => Long-chain acyl-CoA. Acetyl-CoA + n Malonyl-CoA + 2n NADPH + 4n H+ <=> Long-chain acyl-CoA + n CoA + n CO2 + 2n NADP+ + n H2O (R05190, EC 2.3.1.86). Catalysed by fatty acid synthase subunit alpha, fungi type: AGABI2DRAFT_217954.

## Compounds on the reference map, across all species
Acetyl-CoA; Malonyl-CoA; Palmitoyl-CoA; Acyl-[acyl-carrier protein]; Acyl-carrier protein; Hexadecanoic acid; Malonate; Long-chain fatty acid; 3-Oxoacyl-[acyl-carrier protein]; trans-2,3-Dehydroacyl-[acyl-carrier protein]; (9Z)-Octadecenoic acid; Oleoyl-[acyl-carrier protein]; Malonyl-[acyl-carrier protein]; (3R)-3-Hydroxyacyl-[acyl-carrier protein]; Octadecanoic acid; Decanoic acid; Dodecanoic acid; Long-chain acyl-CoA; Acetyl-[acyl-carrier protein]; Octadecanoyl-[acyl-carrier protein]; cis-Dec-3-enoyl-[acp]; But-2-enoyl-[acyl-carrier protein]; (3R)-3-Hydroxybutanoyl-[acyl-carrier protein]; (3R)-3-Hydroxydecanoyl-[acyl-carrier protein]; (3R)-3-Hydroxyoctanoyl-[acyl-carrier protein]; (3R)-3-Hydroxypalmitoyl-[acyl-carrier protein]; (3R)-3-Hydroxytetradecanoyl-[acyl-carrier protein]; Dodecanoyl-[acyl-carrier protein]; Acetoacetyl-[acp]; Butyryl-[acp]; 3-Oxohexanoyl-[acp]; (3R)-3-Hydroxyhexanoyl-[acyl-carrier protein]; trans-Hex-2-enoyl-[acp]; Hexanoyl-[acp]; 3-Oxooctanoyl-[acp]; trans-Oct-2-enoyl-[acp]; Octanoyl-[acp]; 3-Oxodecanoyl-[acp]; trans-Dec-2-enoyl-[acp]; Decanoyl-[acp]; 3-Oxododecanoyl-[acp]; (3R)-3-Hydroxydodecanoyl-[acyl-carrier protein]; trans-Dodec-2-enoyl-[acp]; 3-Oxotetradecanoyl-[acp]; trans-Tetradec-2-enoyl-[acp]; Tetradecanoyl-[acp]; 3-Oxohexadecanoyl-[acp]; trans-Hexadec-2-enoyl-[acp]; Hexadecanoyl-[acp]; Octanoic acid; Tetradecanoic acid; (9Z)-Hexadecenoic acid; 3-Oxostearoyl-[acp]; (3R)-3-Hydroxyoctadecanoyl-[acyl-carrier protein]; (2E)-Octadecenoyl-[acp]; Hexadecenoyl-[acyl-carrier protein]; Long-chain acyl-[acyl-carrier protein]; n-7 Unsaturated acyl-[acyl-carrier protein]

Name of this pathway: Fatty acid biosynthesis - Agaricus bisporus var. bisporus H97
KEGG pathway abv00061
Class: Metabolism > Lipid metabolism

## Modules complete in this genome
- beta-Oxidation, acyl-CoA synthesis (M00086)
- Fatty acid biosynthesis, initiation (M00082)
- Fatty acid biosynthesis, elongation (M00083)

## Related pathways
- Citrate cycle (TCA cycle); Fatty acid elongation; Fatty acid degradation; beta-Alanine metabolism; Glycerolipid metabolism; Glycerophospholipid metabolism; Pyruvate metabolism; Lipoic acid metabolism
